Citrate cycle (TCA cycle) - Mucilaginibacter sp. KACC 22063
KEGG pathway muci00020
Organism: Mucilaginibacter sp. KACC 22063 (Prokaryotes > Bacteria > Bacteroidota > Mucilaginibacter)
Genes are placed on KEGG's reference pathway by orthology. The organism may not use every step.
Only part of this genome's gene assignments is listed here.
Class: Metabolism > Carbohydrate metabolism

Reactions:
  Enzyme N6-(dihydrolipoyl)lysine <=> Enzyme N6-(lipoyl)lysine. Enzyme N6-(dihydrolipoyl)lysine + NAD+ <=> Enzyme N6-(lipoyl)lysine + NADH + H+ (R07618, EC 1.8.1.4). Catalysed by dihydrolipoyl dehydrogenase: lpdA (PQ461_05815), lpdA (PQ461_08060).
  Succinyl-CoA <=> Succinate. ATP + Succinate + CoA <=> ADP + Orthophosphate + Succinyl-CoA (R00405, EC 6.2.1.5). Catalysed by succinyl-CoA synthetase alpha subunit: sucD (PQ461_17680); succinyl-CoA synthetase beta subunit: sucC (PQ461_12980).
  Fumarate <=> (S)-Malate. (S)-Malate <=> Fumarate + H2O (R01082, EC 4.2.1.2). Catalysed by fumarate hydratase, class II: fumC (PQ461_00335).
